One subsystem of 208224.0 (lanl/friendlyNets), a genome-scale metabolic model of Enterobacter kobei: 7 reactions and 7 genes.
The model file names no subsystems; reactions are grouped by the subsystem or pathway that their identifiers have in BiGG, VMH, KEGG or MetaCyc, so a group may be only a fragment of its pathway.

- Glucose-1-phosphate + TTP → PPi + dTDPglucose in the cytosol. dTTP:alpha-D-glucose-1-phosphate thymidylyltransferase (EC 2.7.7.24), encoded by WP_193130529.1.
- dTDPglucose → H2O + dTDP-4-oxo-6-deoxy-D-glucose in the cytosol. dTDPglucose 4,6-hydro-lyase (EC 4.2.1.46), encoded by WP_014884480.1.
- dTDP-4-oxo-6-deoxy-D-glucose ⇌ dTDP-4-oxo-L-rhamnose in the cytosol. dTDP-4-dehydro-6-deoxy-D-glucose 3,5-epimerase (EC 5.1.3.13), encoded by WP_014884477.1.
- NADP + dTDP-rhamnose ⇌ NADPH + H+ + dTDP-4-oxo-L-rhamnose in the cytosol. dTDP-6-deoxy-L-mannose:NADP+ 4-oxidoreductase (EC 1.1.1.133), encoded by WP_014884478.1.
- Inositol 3-phosphate + H2O → Phosphate + L-Inositol in the cytosol. 1D-myo-Inositol 3-phosphate phosphohydrolase (EC 3.1.3.25), encoded by suhB.
- NAD + L-Inositol ⇌ 2-Inosose + NADH + H+ in the cytosol. myo-Inositol:NAD+ 2-oxidoreductase (EC 1.1.1.18), encoded by WP_023337605.1.
- ATP + D-Glucose → ADP + H+ + D-glucose-6-phosphate in the cytosol. ATP:D-glucose 6-phosphotransferase (EC 2.7.1.1, 2.7.1.2), encoded by glk.

Subsystem: Streptomycin biosynthesis